One subsystem of Lactobacillus rhamnosus strain 943_LRHA (Tjmoutinho/Lactobacillus), a genome-scale metabolic model of Lacticaseibacillus rhamnosus: 3 reactions and 5 genes.
The model file names no subsystems; reactions are grouped by the subsystem or pathway that their identifiers have in BiGG, VMH, KEGG or MetaCyc, so a group may be only a fragment of its pathway.

reaction | equation | compartment | EC | gene rule | PMID
glycerol:NAD+ 2-oxidoreductase | NAD + Glycerol ⇌ NADH + H+ + Glycerone | cytosol | 1.1.1.6 | 47715__SBML_DOTvSBML_DOT__peg_._2468 or 47715__SBML_DOTvSBML_DOT__peg_._2468 | -
ATP:glycerol 3-phosphotransferase | ATP + Glycerol ⇌ ADP + H+ + Glycerol-3-phosphate | cytosol | 2.7.1.30 | 47715__SBML_DOTvSBML_DOT__peg_._1114 or 47715__SBML_DOTvSBML_DOT__peg_._1212 | -
Glycerol:NAD+ oxidoreductase | NAD + Glycerol ⇌ NADH + H+ + D-Glyceraldehyde | cytosol | 1.1.1.-, 1.1.1.1, 1.1.1.21 | 47715__SBML_DOTvSBML_DOT__peg_._1379 or 47715__SBML_DOTvSBML_DOT__peg_._2267 | -

Subsystem: Glycerolipid metabolism